One subsystem of bin_026 (David-Lee86/min-com-choc), a genome-scale metabolic model of an organism or community that the file does not name: 8 reactions and 18 genes.

reaction | equation | compartment | EC | gene rule | PMID
Hydroxybenzoate octaprenyltransferase | all-trans-octaprenyl diphosphate + 4-Hydroxybenzoate => 4-hydroxy-3-octaprenylbenzoate + diphosphate | cytosol | - | (bin_026_contig11_1158_1601_+) or (bin_026_contig317_6777_7553_+) or (bin_026_contig11_1516_1998_+) | -
Octaprenyl-hydroxybenzoate decarboxylase | H+ + 4-hydroxy-3-octaprenylbenzoate => 2-octaprenylphenol + CO2 | cytosol | - | bin_026_contig442_1873_3267_+ | -
2-octaprenylphenol hydroxylase | 2-octaprenylphenol + dioxygen + NADPH + H+ => 3-(all-trans-octaprenyl)benzene-1,2-diol + H2O + NADP+ | cytosol | - | (bin_026_contig341_21052_21294_+) or (bin_026_contig341_20475_21023_+) or (bin_026_contig341_20017_20421_+) | -
2-octaprenyl-6-hydroxyphenyl methylase | S-adenosyl-L-methionine + 3-(all-trans-octaprenyl)benzene-1,2-diol => H+ + 2-methoxy-6-(all-trans-octaprenyl)phenol + S-adenosyl-L-homocysteine | cytosol | - | bin_026_contig3_3_248_+ | -
2-octaprenyl-6-methoxyphenol hydroxylase | 2-methoxy-6-(all-trans-octaprenyl)phenol + dioxygen + NADPH + H+ => 2-methoxy-6-all trans-octaprenyl-1,4-benzoquinol + H2O + NADP+ | cytosol | - | (bin_026_contig341_19840_19989_+) or (bin_026_contig341_19125_19820_+) or (bin_026_contig341_18811_18972_+) | -
2-Octaprenyl-6-methoxy-benzoquinol methylase | S-adenosyl-L-methionine + 2-methoxy-6-all trans-octaprenyl-1,4-benzoquinol => H+ + S-adenosyl-L-homocysteine + 6-methoxy-3-methyl-2-all-trans-octaprenyl-1,4-benzoquinol | cytosol | - | (bin_026_contig16_5635_5919_-) or (bin_026_contig420_5458_6213_-) or (bin_026_contig238_726_1016_-) or (bin_026_contig16_5169_5570_-) or (bin_026_contig238_1078_1482_-) | -
3-demethoxyubiquinol 3-hydroxylase | 6-methoxy-3-methyl-2-all-trans-octaprenyl-1,4-benzoquinol + dioxygen + a reduced two electron carrier => 3-demethylubiquinol-8 + H2O + an oxidized electron carrier | cytosol | - | (bin_026_contig157_9809_10093_+) or (bin_026_contig157_9368_9577_+) | -
3-Dimethylubiquinonol 3-methyltransferase | S-adenosyl-L-methionine + 3-demethylubiquinol-8 => H+ + ubiquinol-8 + S-adenosyl-L-homocysteine | cytosol | - | bin_026_contig3_3_248_+ | -

Subsystem: ubiquinol-8 biosynthesis (prokaryotic)